reduced_model_S15 (LewisLabUCSD/iCHO3K): PROTEIN MODIFICATION
Organism: an organism or community that the file does not name
3 reactions and 199 genes.

1. [Protein ADP-Ribosylarginine] Hydrolase (HMR_7624)
   h2o + protein-omega-n-(adenosine-5'-diphosphate-d-ribosyl)-l-arginine → protein-l-arginine + adpribose c15h21n5o14p2  (cytosol)
   Genes: Adprh

2. Receptor Protein-Tyrosine Kinase (HMR_7617)
   atp c10h12n5o13p3 + protein-tyrosine → adp c10h12n5o10p2 + protein tyrosine phosphate  (cytosol)
   Genes: Fgr or Matk or Dyrk4 or Btk or Fyn or Clk1 or Insrr or Musk or Map2k3 or Flt4 or Epha3 or Ros1 or Styk1 or Tnk2 or Ltk or Erbb3 or Map2k4 or Tie1 or Fgfr2 or Fgfr3 or Tesk2 or Epha8 or LOC100774072 or Map2k7 or Fgfr1 or Tyro3 or Jak2 or Abl1 or Ptk6 or Hck or Bmx or Flt1 or Csk or Dyrk1b or Tyk2 or Jak3 or Met or Ephb6 or Tesk1 or LOC100771767 or Frk or LOC100774485 or Ttk or Clk4 or Itk or Pdgfrb or LOC100767740 or Epha4 or Tek or Ptk2b or Flt3 or Map2k2 or Dyrk2 or Kdr or Ephb2 or Pdgfra or Epha7 or Tec or Blk or Map2k5 or Igf1r or Ntrk3 or Erbb2 or Lmtk3 or Epha2 or Abl2 or Dyrk3 or Epha5 or Egfr or Epha1 or Fer or Mertk or Ephb1 or Kit or Dyrk1a or Fgfr4 or Jak1 or Ddr2 or Mst1r or Lmtk2 or Syk or Ret or Axl or Spryd3 or Pbk or Ror2 or Ptk2 or Alk or Insr or Peak1 or Tnk1 or Clk2 or Erbb4 or Clk3 or Prag1 or Fes or Csf1r or Ephb3 or Lck or Epha10 or Ror1 or Ephb4 or Src or Ntrk1 or Ddr1 or Lyn

3. Protein-Tyrosine-Phosphate Phosphohydrolase (HMR_7618)
   h2o + protein tyrosine phosphate → phosphate + protein-tyrosine  (cytosol)
   Genes: Mtmr3 or Ptprz1 or Ptpro or Cdkn3 or Ptprn2 or Dusp9 or Mtmr4 or Ptpn5 or Eya4 or Ptp4a2 or LOC100755361 or Dusp15 or Ssh2 or Dusp4 or Ptpre or Ptpn4 or LOC100757114 or Dusp18 or Dusp19 or Dusp2 or LOC100758361 or Ptpn20 or Dusp5 or Ptpn12 or Ptpn6 or Dusp22 or Cdc14b or Ubash3a or Ptprd or LOC100760949 or Ptpn1 or Dusp3 or Ptprg or Ptpn14 or Dusp26 or Ptprm or Ptprc or Ssh3 or LOC100762307 or Ptpn7 or Ptpn22 or Ptp4a1 or LOC100763249 or Dusp29 or Ptpmt1 or Pten or LOC100764354 or Dusp6 or Ptpn23 or Ptprr or Ptprh or Ptprb or Ptpn3 or Ptprj or Dusp7 or Cdc25b or Ptpn9 or LOC100766206 or Ptprf or Epm2a or Ptpru or Cdc25a or Dusp14 or Styxl2 or Dusp8 or LOC100768982 or Eya2 or Dusp1 or Ptpra or Pgp or Ptprs or Dusp11 or Ptpn11 or Dusp23 or Eya3 or Ptprt or Cdc14a or Eya1 or Ptp4a3 or Ssh1 or Ptpn18 or Cdc25c or Acp1 or Dusp10 or Ptprq or Dusp16 or Dusp12 or LOC103158664 or Ptpn2 or Ptpn21 or LOC113830718 or Dusp28

Genes: Fgr, Matk, Dyrk4, Btk, Fyn, Clk1, Insrr, Musk, Map2k3, Flt4, Epha3, Ros1, Styk1, Tnk2, Ltk, Erbb3, Map2k4, Tie1, Fgfr2, Fgfr3, Tesk2, Epha8, LOC100774072, Map2k7, Fgfr1, Tyro3, Jak2, Abl1, Ptk6, Hck, Bmx, Flt1, Csk, Dyrk1b, Tyk2, Jak3, Met, Ephb6, Tesk1, LOC100771767, Frk, LOC100774485, Ttk, Clk4, Itk, Pdgfrb, LOC100767740, Epha4, Tek, Ptk2b, Flt3, Map2k2, Dyrk2, Kdr, Ephb2, Pdgfra, Epha7, Tec, Blk, Map2k5, Igf1r, Ntrk3, Erbb2, Lmtk3, Epha2, Abl2, Dyrk3, Epha5, Egfr, Epha1, Fer, Mertk, Ephb1, Kit, Dyrk1a, Fgfr4, Jak1, Ddr2, Mst1r, Lmtk2, Syk, Ret, Axl, Spryd3, Pbk, Ror2, Ptk2, Alk, Insr, Peak1, Tnk1, Clk2, Erbb4, Clk3, Prag1, Fes, Csf1r, Ephb3, Lck, Epha10, Ror1, Ephb4, Src, Ntrk1, Ddr1, Lyn, Mtmr3, Ptprz1, Ptpro, Cdkn3, Ptprn2, Dusp9, Mtmr4, Ptpn5, Eya4, Ptp4a2, LOC100755361, Dusp15, Ssh2, Dusp4, Ptpre, Ptpn4, LOC100757114, Dusp18, Dusp19, Dusp2, LOC100758361, Ptpn20, Dusp5, Ptpn12, Ptpn6, Dusp22, Cdc14b, Ubash3a, Ptprd, LOC100760949, Ptpn1, Dusp3, Ptprg, Ptpn14, Dusp26, Ptprm, Ptprc, Ssh3, LOC100762307, Ptpn7, Ptpn22, Ptp4a1, LOC100763249, Dusp29, Ptpmt1, Pten, LOC100764354, Dusp6, Ptpn23, Ptprr, Ptprh, Ptprb, Ptpn3, Ptprj, Dusp7, Cdc25b, Ptpn9, LOC100766206, Ptprf, Epm2a, Ptpru, Cdc25a, Dusp14, Styxl2, Dusp8, LOC100768982, Eya2, Dusp1, Ptpra, Pgp, Ptprs, Dusp11, Ptpn11, Dusp23, Eya3, Ptprt, Cdc14a, Eya1, Ptp4a3, Ssh1, Ptpn18, Cdc25c, Acp1, Dusp10, Ptprq, Dusp16, Dusp12, LOC103158664, Ptpn2, Ptpn21, LOC113830718, Dusp28, Adprh